Shewanella_baltica_S14_bc11_testmultiplegenomes (TheMEMOLab/SalmonMicrobialGenomeAtlas_SMGA): Pentose and glucuronate interconversions
Organism: Shewanella baltica
3 reactions and 3 genes.

reaction | equation | compartment | EC | gene rule | PMID
A5PISO: arabinose-5-phosphate isomerase | D-ribulose 5-phosphate(2-) <-> D-Arabinose 5-phosphate | cytosol | 5.3.1.13 | Shewanella_baltica_S14_bc11__testmultiplegenomes.RAST.CDS.3913 | -
PRKIN: ATP:D-ribulose-5-phosphate 1-phosphotransferase | ATP + D-ribulose 5-phosphate(2-) <-> ADP + H+ + D-Ribulose 1,5-bisphosphate | cytosol | - | Shewanella_baltica_S14_bc11__testmultiplegenomes.RAST.CDS.3738 | -
UDPGDr: UDPglucoseNAD+ oxidoreductase | H2O + 2 NAD+ + UDPglucose <-> 3 H+ + 2 NADH + UDP-D-glucuronate | cytosol | - | Shewanella_baltica_S14_bc11__testmultiplegenomes.RAST.CDS.4576 | -

Genes: Shewanella_baltica_S14_bc11__testmultiplegenomes.RAST.CDS.3913, Shewanella_baltica_S14_bc11__testmultiplegenomes.RAST.CDS.3738, Shewanella_baltica_S14_bc11__testmultiplegenomes.RAST.CDS.4576